One subsystem of GCA_051201525.1 (dienerlab/2026_strain_course), a genome-scale metabolic model of an organism or community that the file does not name: 3 reactions and 2 genes.

1. ATP:L-glutamate 5-phosphotransferase, EC 2.7.2.11
   ATP + L-Glutamate <-> ADP + L-Glutamyl 5-phosphate  (cytosol)
   Genes: CP170812_1_1174

2. L-glutamate-5-semialdehyde:NADP+ 5-oxidoreductase (phosphorylating), EC 1.2.1.41
   H+ + NADPH + L-Glutamyl 5-phosphate -> Phosphate + NADP + L-Glutamate5-semialdehyde  (cytosol)
   Genes: CP170812_1_1173

3. (S)-4-Amino-5-oxopentanoate:NADP+ 5-oxidoreductase, EC 1.2.1.41
   NADPH + L-Glutamyl 1-phosphate -> Phosphate + NADP + L-Glutamate1-semialdehyde  (cytosol)
   Genes: CP170812_1_1173

Subsystem: L-proline biosynthesis I